AGORA2 Lactobacillus gasseri K7: Phenylalanine metabolism
Organism: Lactobacillus gasseri K7
4 reactions and 5 genes.
Reactions are grouped by the subsystem they have in other AGORA2 strains.

- 3-Dehydroquinate → 3-Dehydroshikimate + H2O in the cytoplasm. 3-dehydroquinate dehydratase, irreversible (EC 4.2.1.10), encoded by LK7_RS07340 or WP_003652702.1.
- L-Arogenate + Oxaloacetate ⇌ L-aspartate + Prephenate in the cytoplasm. L-arogenate:2-oxoglutarate aminotransferase (EC 2.6.1.57), encoded by 1334627.3.946_21.peg.
- 2-Oxoglutarate + L-phenylalanine ⇌ L-glutamate + keto-phenylpyruvate in the cytoplasm. Phenylalanine Transaminase (EC 2.6.1.1, 2.6.1.42, 2.6.1.5, 2.6.1.57, 2.6.1.58, 2.6.1.9), encoded by 1334627.3.946_21.peg.
- H+ + L-phenylalanine → CO2 + 2-phenylethanamine in the cytoplasm. L-Phenylalanine Carboxy-Lyase (EC 4.1.1.28, 4.1.1.53), encoded by LK7_RS05145 or WP_020807293.1.

Genes: LK7_RS07340, WP_003652702.1, 1334627.3.946_21.peg, LK7_RS05145, WP_020807293.1